One subsystem of Gut microbiome atlas model msp_0084, a genome-scale metabolic model of Prevotella sp. RUG457 & sp. RUG782 & sp. CAG:386 (metagenomic species pangenome msp_0084): 3 reactions.
The model file names no subsystems; reactions are grouped by the subsystem or pathway that their identifiers have in BiGG, VMH, KEGG or MetaCyc, so a group may be only a fragment of its pathway.

reaction | equation | compartment | EC | gene rule | PMID
Biotin:CoA ligase (AMP-forming) | PPi + Biotinyl-5-AMP → ATP + H+ + BIOT | cytosol | 6.2.1.11, 6.3.4.9, 6.3.4.10, 6.3.4.11, 6.3.4.15 | - | -
6-Carboxyhexanoyl-CoA:L-alanine C-carboxyhexanoyltransferase | L-Alanine + H+ + Pimeloyl-CoA → CoA + CO2 + 8-Amino-7-oxononanoate | cytosol | 2.3.1.47 | - | -
Biotinyl-5'-AMP:apo-[carboxylase] ligase (AMP-forming) | Biotinyl-5-AMP + Apo-[carboxylase] → AMP + Holo-[carboxylase] | cytosol | 6.3.4.9, 6.3.4.10, 6.3.4.11, 6.3.4.15 | - | -

Subsystem: Biotin metabolism